Pentose phosphate pathway in Limosilactobacillus reuteri
Subsystem of Lactobacillus reuteri strain 114h (Tjmoutinho/Lactobacillus), a genome-scale metabolic model of Limosilactobacillus reuteri. It holds 14 reactions and 20 genes.
The model file names no subsystems; reactions are grouped by the subsystem or pathway that their identifiers have in BiGG, VMH, KEGG or MetaCyc, so a group may be only a fragment of its pathway.

reaction | equation | compartment | EC | gene rule | PMID
ATP:D-ribose 5-phosphotransferase | ATP + D-Ribose <-> ADP + H+ + ribose-5-phosphate | cytosol | 2.7.1.15 | 1598_._325_._peg_._163 or 1598_._325_._peg_._220 | -
ATP:D-ribose-5-phosphate diphosphotransferase | ATP + ribose-5-phosphate <-> AMP + H+ + PRPP | cytosol | 2.7.6.1 | 1598_._325_._peg_._258 or 1598_._325_._peg_._422 | -
D-Ribose 1,5-phosphomutase | Ribose 1-phosphate <-> ribose-5-phosphate | cytosol | 5.4.2.2, 5.4.2.7 | (1598_._325_._peg_._1286 or 1598_._325_._peg_._1602 or 1598_._325_._peg_._602) or 1598_._325_._peg_._550 | -
ATP:2-dehydro-3-deoxy-D-gluconate 6-phosphotransferase | ATP + 2-keto-3-deoxygluconate <-> ADP + H+ + 2-Keto-3-deoxy-6-phosphogluconate | cytosol | 2.7.1.178, 2.7.1.45 | 1598_._325_._peg_._177 or 1598_._325_._peg_._404 | -
2-Deoxy-D-ribose 1-phosphate 1,5-phosphomutase | deoxyribose-1-phosphate <-> deoxyribose-5-phosphate | cytosol | 5.4.2.7 | 1598_._325_._peg_._1286 or 1598_._325_._peg_._1602 or 1598_._325_._peg_._602 | -
2-deoxy-D-ribose-5-phosphate acetaldehyde-lyase (D-glyceraldehyde-3-phosphate-forming) | deoxyribose-5-phosphate <-> Acetaldehyde + Glyceraldehyde3-phosphate | cytosol | 4.1.2.4 | 1598_._325_._peg_._601 | -
Sedoheptulose-7-phosphate:D-glyceraldehyde-3-phosphate glycolaldehyde transferase | Glyceraldehyde3-phosphate + Sedoheptulose7-phosphate -> ribose-5-phosphate + D-Xylulose5-phosphate | cytosol | 2.2.1.1 | - | -
D-Ribulose-5-phosphate 3-epimerase | D-Ribulose5-phosphate <-> D-Xylulose5-phosphate | cytosol | 5.1.3.1 | 1598_._325_._peg_._1078 or 1598_._325_._peg_._28 | -
D-Xylulose 5-phosphate D-glyceraldehyde-3-phosphate-lyase (adding phosphate; acetyl-phosphate-forming) | Phosphate + D-Xylulose5-phosphate -> H2O + Glyceraldehyde3-phosphate + Acetylphosphate | cytosol | 4.1.2.22, 4.1.2.9 | 1598_._325_._peg_._2005 | -
Deoxyribokinase | ADP + H+ + deoxyribose-5-phosphate <-> ATP + Thyminose | cytosol | 2.7.1.15 | 1598_._325_._peg_._163 or 1598_._325_._peg_._220 | -
ATP:D-Gluconate 6-phosphotransferase | ATP + GLCN <-> ADP + H+ + 6-Phospho-D-gluconate | cytosol | 2.7.1.12 | (1598_._325_._peg_._2281 or 1598_._325_._peg_._2285 or 1598_._325_._peg_._2286) or (1598_._325_._peg_._2281 or 1598_._325_._peg_._2285 or 1598_._325_._peg_._2286) | -
6-Phospho-D-gluconate:NADP+ 2-oxidoreductase (decarboxylating) | NADP + 6-Phospho-D-gluconate -> NADPH + CO2 + D-Ribulose5-phosphate | cytosol | 1.1.1.351, 1.1.1.44 | 1598_._325_._peg_._2026 | -
beta-D-Glucose-6-phosphate:NADP+ 1-oxoreductase | NADP + beta-D-Glucose 6-phosphate <-> NADPH + H+ + 6-phospho-D-glucono-1-5-lactone | cytosol | 1.1.1.49 | 1598_._325_._peg_._2025 | -
6-Phospho-D-glucono-1,5-lactone lactonohydrolase | H2O + 6-phospho-D-glucono-1-5-lactone -> H+ + 6-Phospho-D-gluconate | cytosol | 3.1.1.31 | 1598_._325_._peg_._289 | -

Genes: 1598_._325_._peg_._163, 1598_._325_._peg_._220, 1598_._325_._peg_._177, 1598_._325_._peg_._404, 1598_._325_._peg_._1078, 1598_._325_._peg_._28, 1598_._325_._peg_._289, 1598_._325_._peg_._1286, 1598_._325_._peg_._1602, 1598_._325_._peg_._602, 1598_._325_._peg_._601, 1598_._325_._peg_._258, 1598_._325_._peg_._422, 1598_._325_._peg_._2026, 1598_._325_._peg_._2005, 1598_._325_._peg_._2281, 1598_._325_._peg_._2285, 1598_._325_._peg_._2286, 1598_._325_._peg_._2025, 1598_._325_._peg_._550